# Degradation of aromatic compounds - Acinetobacter baumannii AB0057
KEGG pathway abn01220
Organism: Acinetobacter baumannii AB0057 (Prokaryotes > Bacteria > other Gammaproteobacteria > Acinetobacter)
Projected from a reference pathway through KEGG orthologs, so not all of it need apply to this organism.
Class: Pathway map

Benzoate degradation, benzoate => catechol / methylbenzoate => methylcatechol (module M00551, complete in this genome)
Step 1: Benzoate => (1R,6S)-1,6-Dihydroxycyclohexa-2,4-diene-1-carboxylate. Benzoate + NADH + H+ + Oxygen <=> (1R,6S)-1,6-Dihydroxycyclohexa-2,4-diene-1-carboxylate + NAD+ (R05621, EC 1.14.12.10). Catalysed by benzoate/toluate 1,2-dioxygenase subunit alpha: AB57_1350; benzoate/toluate 1,2-dioxygenase subunit beta: AB57_1349; benzoate/toluate 1,2-dioxygenase reductase component: AB57_1348.
Step 2: (1R,6S)-1,6-Dihydroxycyclohexa-2,4-diene-1-carboxylate => Catechol. (1R,6S)-1,6-Dihydroxycyclohexa-2,4-diene-1-carboxylate + NAD+ <=> Catechol + NADH + CO2 + H+ (R00813, EC 1.3.1.25). Catalysed by dihydroxycyclohexadiene carboxylate dehydrogenase: AB57_1347.
Step 3: New starting compound: Toluate => cis-1,2-Dihydroxy-4-methylcyclohexa-3,5-diene-1-carboxylate. Toluate + Oxygen + NADH + H+ <=> cis-1,2-Dihydroxy-4-methylcyclohexa-3,5-diene-1-carboxylate + NAD+ (R05290, EC 1.14.12.-). Catalysed by benzoate/toluate 1,2-dioxygenase subunit alpha: AB57_1350; benzoate/toluate 1,2-dioxygenase subunit beta: AB57_1349; benzoate/toluate 1,2-dioxygenase reductase component: AB57_1348.
Step 4: cis-1,2-Dihydroxy-4-methylcyclohexa-3,5-diene-1-carboxylate => 4-Methylcatechol. cis-1,2-Dihydroxy-4-methylcyclohexa-3,5-diene-1-carboxylate + NAD+ <=> 4-Methylcatechol + CO2 + NADH + H+ (R05292, EC 1.3.1.67). Catalysed by dihydroxycyclohexadiene carboxylate dehydrogenase: AB57_1347.
Step 5: New starting compound: o-Toluate => 1,2-Dihydroxy-6-methylcyclohexa-3,5-dienecarboxylate. o-Toluate + Oxygen + NADH + H+ <=> 1,2-Dihydroxy-6-methylcyclohexa-3,5-dienecarboxylate + NAD+ (R05428, EC 1.14.12.-). Catalysed by benzoate/toluate 1,2-dioxygenase subunit alpha: AB57_1350; benzoate/toluate 1,2-dioxygenase subunit beta: AB57_1349; benzoate/toluate 1,2-dioxygenase reductase component: AB57_1348.
Step 6: 1,2-Dihydroxy-6-methylcyclohexa-3,5-dienecarboxylate => 2,3-Dihydroxytoluene. 1,2-Dihydroxy-6-methylcyclohexa-3,5-dienecarboxylate + NAD+ <=> 2,3-Dihydroxytoluene + NADH + CO2 + H+ (R05314, EC 1.3.1.68). Catalysed by dihydroxycyclohexadiene carboxylate dehydrogenase: AB57_1347.
Step 7: New starting compound: m-Methylbenzoate => 1,6-Dihydroxy-5-methylcyclohexa-2,4-dienecarboxylate. m-Methylbenzoate + NADH + Oxygen + H+ <=> 1,6-Dihydroxy-5-methylcyclohexa-2,4-dienecarboxylate + NAD+ (R05665, EC 1.14.12.-). Catalysed by benzoate/toluate 1,2-dioxygenase subunit alpha: AB57_1350; benzoate/toluate 1,2-dioxygenase subunit beta: AB57_1349; benzoate/toluate 1,2-dioxygenase reductase component: AB57_1348.
Step 8: 1,6-Dihydroxy-5-methylcyclohexa-2,4-dienecarboxylate => 2,3-Dihydroxytoluene. 1,6-Dihydroxy-5-methylcyclohexa-2,4-dienecarboxylate + NAD+ <=> 2,3-Dihydroxytoluene + CO2 + NADH + H+ (R05309, EC 1.3.1.-). Catalysed by dihydroxycyclohexadiene carboxylate dehydrogenase: AB57_1347.

Catechol ortho-cleavage, catechol => 3-oxoadipate (module M00568, complete in this genome)
Step 1: Catechol => cis,cis-Muconate. Catechol + Oxygen <=> cis,cis-Muconate (R00817, EC 1.13.11.1). Catalysed by catechol 1,2-dioxygenase: AB57_2181.
Step 2: cis,cis-Muconate <=> (S)-5-Oxo-2,5-dihydrofuran-2-acetate (R06989, EC 5.5.1.1). Catalysed by muconate cycloisomerase: AB57_2179.
Step 3: (S)-5-Oxo-2,5-dihydrofuran-2-acetate <=> 2-Oxo-2,3-dihydrofuran-5-acetate (R06990, EC 5.3.3.4). Catalysed by muconolactone D-isomerase: AB57_2180.
Step 4: 2-Oxo-2,3-dihydrofuran-5-acetate => 3-Oxoadipate. 2-Oxo-2,3-dihydrofuran-5-acetate + H2O <=> 3-Oxoadipate (R02991, EC 3.1.1.24). Catalysed by 3-oxoadipate enol-lactonase: AB57_2185, AB57_2222.

Further reactions
- trans-Cinnamate => cis-3-(3-Carboxyethenyl)-3,5-cyclohexadiene-1,2-diol. trans-Cinnamate + Oxygen + NADH + H+ <=> cis-3-(3-Carboxyethenyl)-3,5-cyclohexadiene-1,2-diol + NAD+ (R06783, EC 1.14.12.19). Catalysed by 3-phenylpropionate/trans-cinnamate dioxygenase ferredoxin reductase component: AB57_1026.
- 5-Carboxymethyl-2-hydroxymuconate <=> 5-Carboxy-2-oxohept-3-enedioate (R04379, EC 5.3.3.10). Catalysed by 5-carboxymethyl-2-hydroxymuconate isomerase: AB57_2428.
- 4-Methylcatechol => 3-Methyl-cis,cis-hexadienedioate. 4-Methylcatechol + Oxygen <=> 3-Methyl-cis,cis-hexadienedioate (R05299, EC 1.13.11.1). Catalysed by catechol 1,2-dioxygenase: AB57_2181.
- 3-Methyl-cis,cis-hexadienedioate <=> 3-Methylmuconolactone (R09229, EC 5.5.1.1). Catalysed by muconate cycloisomerase: AB57_2179.
- Toluate => cis-1,2-Dihydroxy-4-methylcyclohexa-3,5-diene-1-carboxylate. Toluate + Oxygen + NADPH + H+ <=> cis-1,2-Dihydroxy-4-methylcyclohexa-3,5-diene-1-carboxylate + NADP+ (R05291, EC 1.14.12.-). Catalysed by benzoate/toluate 1,2-dioxygenase subunit alpha: AB57_1350; benzoate/toluate 1,2-dioxygenase subunit beta: AB57_1349; benzoate/toluate 1,2-dioxygenase reductase component: AB57_1348.
- cis-1,2-Dihydroxy-4-methylcyclohexa-3,5-diene-1-carboxylate => 4-Methylcatechol. cis-1,2-Dihydroxy-4-methylcyclohexa-3,5-diene-1-carboxylate + NADP+ <=> 4-Methylcatechol + CO2 + NADPH + H+ (R05293, EC 1.3.1.67). Catalysed by dihydroxycyclohexadiene carboxylate dehydrogenase: AB57_1347.
- 3,4-Dihydroxybenzoate => 3-Carboxy-cis,cis-muconate. 3,4-Dihydroxybenzoate + Oxygen <=> 3-Carboxy-cis,cis-muconate (R01631, EC 1.13.11.3). Catalysed by protocatechuate 3,4-dioxygenase, alpha subunit: AB57_2218; protocatechuate 3,4-dioxygenase, beta subunit: AB57_2219.
- 3-Carboxy-cis,cis-muconate => 2-Carboxy-2,5-dihydro-5-oxofuran-2-acetate. 2-Carboxy-2,5-dihydro-5-oxofuran-2-acetate <=> 3-Carboxy-cis,cis-muconate (R03307, EC 5.5.1.2). Catalysed by 3-carboxy-cis,cis-muconate cycloisomerase: AB57_2223.
- 2-Carboxy-2,5-dihydro-5-oxofuran-2-acetate => 2-Oxo-2,3-dihydrofuran-5-acetate. 2-Carboxy-2,5-dihydro-5-oxofuran-2-acetate <=> 2-Oxo-2,3-dihydrofuran-5-acetate + CO2 (R03470, EC 4.1.1.44). Catalysed by 4-carboxymuconolactone decarboxylase: AB57_1562, AB57_2220, AB57_2765.
- 4-Hydroxybenzoate => 3,4-Dihydroxybenzoate. 4-Hydroxybenzoate + Oxygen + NADPH + H+ <=> 3,4-Dihydroxybenzoate + NADP+ + H2O (R01298, EC 1.14.13.2). Catalysed by p-hydroxybenzoate 3-monooxygenase: AB57_1566.
- Benzoate => (1R,6S)-1,6-Dihydroxycyclohexa-2,4-diene-1-carboxylate. Benzoate + NADPH + H+ + Oxygen <=> (1R,6S)-1,6-Dihydroxycyclohexa-2,4-diene-1-carboxylate + NADP+ (R05622, EC 1.14.12.10). Catalysed by benzoate/toluate 1,2-dioxygenase subunit alpha: AB57_1350; benzoate/toluate 1,2-dioxygenase subunit beta: AB57_1349; benzoate/toluate 1,2-dioxygenase reductase component: AB57_1348.
- Phenylpropanoate => cis-3-(Carboxy-ethyl)-3,5-cyclo-hexadiene-1,2-diol. Phenylpropanoate + Oxygen + NADH + H+ <=> cis-3-(Carboxy-ethyl)-3,5-cyclo-hexadiene-1,2-diol + NAD+ (R06782, EC 1.14.12.19). Catalysed by 3-phenylpropionate/trans-cinnamate dioxygenase ferredoxin reductase component: AB57_1026.
- 1-Hydroxymethylnaphthalene => 1-Naphthaldehyde. 1-Hydroxymethylnaphthalene + NAD+ <=> 1-Naphthaldehyde + NADH + H+ (R06917, EC 1.1.1.1). Catalysed by S-(hydroxymethyl)glutathione dehydrogenase / alcohol dehydrogenase: AB57_2002; alcohol dehydrogenase: AB57_2430.
- (2-Naphthyl)methanol => 2-Naphthaldehyde. (2-Naphthyl)methanol + NAD+ <=> 2-Naphthaldehyde + NADH + H+ (R06927, EC 1.1.1.1). Catalysed by S-(hydroxymethyl)glutathione dehydrogenase / alcohol dehydrogenase: AB57_2002; alcohol dehydrogenase: AB57_2430.
- 2-Fluorobenzoate => 6-Fluorocyclohexadiene-cis,cis-1,2-diol-1-carboxylate. 2-Fluorobenzoate + NADH + H+ + Oxygen <=> 6-Fluorocyclohexadiene-cis,cis-1,2-diol-1-carboxylate + NAD+ (R08101, EC 1.14.12.10). Catalysed by benzoate/toluate 1,2-dioxygenase subunit alpha: AB57_1350; benzoate/toluate 1,2-dioxygenase subunit beta: AB57_1349; benzoate/toluate 1,2-dioxygenase reductase component: AB57_1348.
- 3-Fluorobenzoate => 5-Fluorocyclohexadiene-cis,cis-1,2-diol-1-carboxylate. 3-Fluorobenzoate + NADH + H+ + Oxygen <=> 5-Fluorocyclohexadiene-cis,cis-1,2-diol-1-carboxylate + NAD+ (R08109, EC 1.14.12.10). Catalysed by benzoate/toluate 1,2-dioxygenase subunit alpha: AB57_1350; benzoate/toluate 1,2-dioxygenase subunit beta: AB57_1349; benzoate/toluate 1,2-dioxygenase reductase component: AB57_1348.
- 5-Fluorocyclohexadiene-cis,cis-1,2-diol-1-carboxylate => 4-Fluorocatechol. 5-Fluorocyclohexadiene-cis,cis-1,2-diol-1-carboxylate + NAD+ <=> 4-Fluorocatechol + NADH + CO2 + H+ (R08112, EC 1.3.1.25). Catalysed by dihydroxycyclohexadiene carboxylate dehydrogenase: AB57_1347.
- 4-Fluorobenzoate => 4-Fluorocyclohexadiene-cis,cis-1,2-diol-1-carboxylate. 4-Fluorobenzoate + NADH + H+ + Oxygen <=> 4-Fluorocyclohexadiene-cis,cis-1,2-diol-1-carboxylate + NAD+ (R08110, EC 1.14.12.10). Catalysed by benzoate/toluate 1,2-dioxygenase subunit alpha: AB57_1350; benzoate/toluate 1,2-dioxygenase subunit beta: AB57_1349; benzoate/toluate 1,2-dioxygenase reductase component: AB57_1348.
- 4-Fluorocyclohexadiene-cis,cis-1,2-diol-1-carboxylate => 4-Fluorocatechol. 4-Fluorocyclohexadiene-cis,cis-1,2-diol-1-carboxylate + NAD+ <=> 4-Fluorocatechol + NADH + CO2 + H+ (R08113, EC 1.3.1.25). Catalysed by dihydroxycyclohexadiene carboxylate dehydrogenase: AB57_1347.

Modules complete in this genome
- Benzoate degradation, benzoate => catechol / methylbenzoate => methylcatechol (M00551)
- Catechol ortho-cleavage, catechol => 3-oxoadipate (M00568)
